Cardiolipin Biosynthesis CL(i-14:0/i-13:0/a-21:0/i-13:0) (SMP0062048, PW063000)

Organism: Homo sapiens
Category: Disease

Reactions:
1. NADH + Dihydroxyacetone phosphate + Hydrogen Ion => NAD + Glycerol 3-phosphate; catalysed by Glycerol-3-phosphate dehydrogenase [NAD(+)], cytoplasmic (GPD1)
2. Isotetradecanoyl-CoA + Glycerol 3-phosphate => Coenzyme A + LPA(i-14:0/0:0); catalysed by Glycerol-3-phosphate acyltransferase 1, mitochondrial (GPAM)
3. LPA(i-14:0/0:0) + Isotridecanoyl-CoA => PA(i-14:0/i-13:0) + Coenzyme A; catalysed by 1-acyl-sn-glycerol-3-phosphate acyltransferase epsilon (AGPAT5)
4. PA(i-14:0/i-13:0) + Cytidine triphosphate => CDP-DG(i-14:0/i-13:0) + Pyrophosphate; catalysed by Phosphatidate cytidylyltransferase 2 (CDS2); EC 2.7.7.41
5. CDP-DG(i-14:0/i-13:0) + Glycerol 3-phosphate => Cytidine monophosphate + PGP(i-14:0/i-13:0); catalysed by CDP-diacylglycerol--glycerol-3-phosphate 3-phosphatidyltransferase, mitochondrial (PGS1); EC 2.7.8.5
6. Water + PGP(i-14:0/i-13:0) => PG(i-14:0/i-13:0) + Phosphate; catalysed by Phosphatidylglycerophosphatase and protein-tyrosine phosphatase 1 (PTPMT1)
7. PG(i-14:0/i-13:0) + CDP-DG(a-21:0/i-13:0) => Cytidine monophosphate + CL(i-14:0/i-13:0/a-21:0/i-13:0); catalysed by Cardiolipin synthase (CRLS1)

Linked pathways:
Glycolysis via Dihydroxyacetone phosphate

Proteins:
Phosphatidate cytidylyltransferase 2 (CDS2, O95674); Cardiolipin synthase (CRLS1, Q9UJA2); CDP-diacylglycerol--glycerol-3-phosphate 3-phosphatidyltransferase, mitochondrial (PGS1, Q32NB8); Glycerol-3-phosphate acyltransferase 1, mitochondrial (GPAM, Q9HCL2); Glycerol-3-phosphate dehydrogenase [NAD(+)], cytoplasmic (GPD1, P21695); Phosphatidylglycerophosphatase and protein-tyrosine phosphatase 1 (PTPMT1, Q8WUK0); 1-acyl-sn-glycerol-3-phosphate acyltransferase epsilon (AGPAT5, Q9NUQ2)

Metabolites:
CDP-DG(a-21:0/i-13:0); CDP-DG(i-14:0/i-13:0); CL(i-14:0/i-13:0/a-21:0/i-13:0); Coenzyme A; Cytidine monophosphate; Cytidine triphosphate; Dihydroxyacetone phosphate; Glycerol 3-phosphate; Hydrogen Ion; Isotetradecanoyl-CoA; Isotridecanoyl-CoA; LPA(i-14:0/0:0); NAD; NADH; PA(i-14:0/i-13:0); PG(i-14:0/i-13:0); PGP(i-14:0/i-13:0); Phosphate; Pyrophosphate; Water

Summary:
Cardiolipin (CL) is an important component of the inner mitochondrial membrane where it constitutes about 20% of the total lipid composition. It is essential for the optimal function of numerous enzymes that are involved in mitochondrial energy metabolism. (Wikipedia) Cardiolipin biosynthesis occurs mainly in the mitochondria, but there also exists an alternative synthesis route for CDP-diacylglycerol that takes place in the endoplasmic reticulum. This second route may supplement this pathway. All membrane-localized enzymes are coloured dark green in the image. First, dihydroxyacetone phosphate (or glycerone phosphate) from glycolysis is used by the cytosolic enzyme glycerol-3-phosphate dehydrogenase [NAD(+)] to synthesize sn-glycerol 3-phosphate. Second, the mitochondrial outer membrane enzyme glycerol-3-phosphate acyltransferase esterifies an acyl-group to the sn-1 position of sn-glycerol 3-phosphate to form 1-acyl-sn-glycerol 3-phosphate (lysophosphatidic acid or LPA). Third, the enzyme 1-acyl-sn-glycerol-3-phosphate acyltransferase converts LPA into phosphatidic acid (PA or 1,2-diacyl-sn-glycerol 3-phosphate) by esterifying an acyl-group to the sn-2 position of the glycerol backbone. PA is then transferred to the inner mitochondrial membrane to continue cardiolipin synthesis. Fourth, magnesium-dependent phosphatidate cytidylyltransferase catalyzes the conversion of PA into CDP-diacylglycerol. Fifth, CDP-diacylglycerol--glycerol-3-phosphate 3-phosphatidyltransferase synthesizes phosphatidylglycerophosphate (PGP). Sixth, phosphatidylglycerophosphatase and protein-tyrosine phosphatase dephosphorylates PGP to form phosphatidylglycerol (PG). Last, cardiolipin synthase catalyzes the synthesis of cardiolipin by transferring a phosphatidyl group from a second CDP-diacylglycerol to PG. It requires a divalent metal cation cofactor. Newly synthesized cardiolipins undergo remodeling, a process carried out by the enzyme tafazzin. A mutated tafazzin gene disrupts this post-synthetic remodeling and causes Barth syndrome (BTHS), an X-linked human disease (PMID: 16973164). BTHS patients seem to lack acyl specificity and consequently, many potential cardiolipin species can exist (PMID: 16226238).

References:
PMID 16678169, PMID 21173190, PMID 22409430, PMID 18238778, PMID 16460752, PMID 24549054, PMID 7772607, PMID 14702039, PMID 17974005